Lreu_ca_gp_standardlized (Lactobacillus_reuteri_MM41A_GEM): Glycerolipid metabolism
Organism: Limosilactobacillus reuteri
4 reactions and 5 genes.
The model file names no subsystems; reactions are grouped by the subsystem or pathway that their identifiers have in BiGG, VMH, KEGG or MetaCyc, so a group may be only a fragment of its pathway.

1. Alcohol dehydrogenase  glycerol  NADP (ALCD19y), EC 1.1.1.2, 1.1.1.21, 1.1.1.372
   D-Glyceraldehyde + H+ + NADPH => Glycerol + NADP+  (cytosol)
   Genes: G_MBLCLPDI_01390

2. Glycerol dehydratase (GLYCDH), EC 4.2.1.30
   Glycerol => 3-Hydroxypropanal + H2O  (cytosol)
   Genes: G_MBLCLPDI_01903 or (G_MBLCLPDI_01901 and G_MBLCLPDI_01902 and G_MBLCLPDI_01903)

3. Dihydroxyacetone kinase (DHAK), EC 2.7.1.29
   ATP + Dihydroxyacetone => ADP + Dihydroxyacetone phosphate + H+  (cytosol)
   Genes: G_MBLCLPDI_00121

4. D-Glyceraldehyde dehydrogenase (GLYALDDr), EC 1.2.1.3
   D-Glyceraldehyde + H2O + NAD+ => (R)-Glycerate + 2 H+ + NADH  (cytosol)

Genes: G_MBLCLPDI_01390, G_MBLCLPDI_00121, G_MBLCLPDI_01903, G_MBLCLPDI_01901, G_MBLCLPDI_01902